Organism: Homo sapiens
Category: Metabolite Pathway / Metabolic

Description:
A triglyceride (TG, triacylglycerol, TAG, or triacylglyceride) is an ester derived from glycerol and three fatty acids. Triglycerides are the main constituents of body fat in humans and other animals, as well as vegetable fat. They are also present in the blood to enable the bidirectional transference of adipose fat and blood glucose from the liver, and are a major component of human skin oils. (Wikipedia) De novo biosynthesis of triglycerides is also known as the phosphatidic acid pathway, and it is mainly associated with the liver and adipose tissue. All membrane-localized enzymes are coloured dark green in the image. First, dihydroxyacetone phosphate (or glycerone phosphate) from glycolysis is used by the cytosolic enzyme glycerol-3-phosphate dehydrogenase [NAD(+)] to synthesize sn-glycerol 3-phosphate. Second, the mitochondrial outer membrane enzyme glycerol-3-phosphate acyltransferase esterifies an acyl-group to the sn-1 position of sn-glycerol 3-phosphate to form 1-acyl-sn-glycerol 3-phosphate (lysophosphatidic acid or LPA). The next three steps are localized to the endoplasmic reticulum membrane. The enzyme 1-acyl-sn-glycerol-3-phosphate acyltransferase converts LPA into phosphatidic acid (1,2-diacyl-sn-glycerol 3-phosphate) by esterifying an acyl-group to the sn-2 position of the glycerol backbone. Next, magnesium-dependent phosphatidate phosphatase catalyzes the conversion of phosphatidic acid into diacylglycerol. Last, the enzyme diacylglycerol O-acyltransferase synthesizes triacylglycerol from diacylglycerol and a fatty acyl-CoA.

Proteins:
Glycerol-3-phosphate acyltransferase 1, mitochondrial (GPAM, Q9HCL2); Glycerol-3-phosphate dehydrogenase [NAD(+)], cytoplasmic (GPD1, P21695); 1-acyl-sn-glycerol-3-phosphate acyltransferase alpha (AGPAT1, Q99943); Diacylglycerol O-acyltransferase 1 (DGAT1, O75907); Phosphatidate phosphatase LPIN1 (LPIN1, Q14693)

Metabolites:
Coenzyme A; DG(i-22:0/10:0/0:0); Decanoyl-CoA; Dihydroxyacetone phosphate; Glycerol 3-phosphate; Hydrogen Ion; Isodocosanoyl-CoA; LPA(i-22:0/0:0); NAD; NADH; PA(i-22:0/10:0); Phosphate; TG(i-22:0/10:0/13:0); Tridecanoyl-CoA; Water

Reactions:
1. NADH + Dihydroxyacetone phosphate + Hydrogen Ion => NAD + Glycerol 3-phosphate; catalysed by Glycerol-3-phosphate dehydrogenase [NAD(+)], cytoplasmic (GPD1)
2. Isodocosanoyl-CoA + Glycerol 3-phosphate => Coenzyme A + LPA(i-22:0/0:0); catalysed by Glycerol-3-phosphate acyltransferase 1, mitochondrial (GPAM)
3. LPA(i-22:0/0:0) + Decanoyl-CoA => Coenzyme A + PA(i-22:0/10:0); catalysed by 1-acyl-sn-glycerol-3-phosphate acyltransferase alpha (AGPAT1)
4. PA(i-22:0/10:0) + Water => DG(i-22:0/10:0/0:0) + Phosphate; catalysed by Phosphatidate phosphatase LPIN1 (LPIN1)
5. Tridecanoyl-CoA + DG(i-22:0/10:0/0:0) => Coenzyme A + TG(i-22:0/10:0/13:0); catalysed by Diacylglycerol O-acyltransferase 1 (DGAT1)

Linked pathways:
Glycolysis via Dihydroxyacetone phosphate

References:
PMID 18238778, PMID 21873652, PMID 16214399, PMID 8944226, PMID 24549054, PMID 7772607, PMID 14702039, PMID 17974005

Pathway: De Novo Triacylglycerol Biosynthesis TG(i-22:0/10:0/13:0) (SMP0041581, PW042485)